# Metabolic pathways - Caulobacter vibrioides CB15 (part 5 of 7)
KEGG pathway ccr01100
Organism: Caulobacter vibrioides CB15 (Prokaryotes > Bacteria > Alphaproteobacteria > Caulobacter)
Projected from a reference pathway through KEGG orthologs, so not all of it need apply to this organism.

Further reactions
(25R)-3alpha,7alpha-Dihydroxy-5beta-cholestanoyl-CoA <=> (25S)-3alpha,7alpha-Dihydroxy-5beta-cholestanoyl-CoA (R08739, EC 5.1.99.4). Catalysed by alpha-methylacyl-CoA racemase: CC_1841.
2-Hydroxymuconate <=> gamma-Oxalocrotonate (R03966, EC 5.3.2.6). Catalysed by 4-oxalocrotonate tautomerase: CC_2975.
2-Hydroxy-2,4-pentadienoate <=> 4-Hydroxy-2-oxopentanoate. 2-Hydroxy-2,4-pentadienoate + H2O <=> 4-Hydroxy-2-oxopentanoate (R02601, EC 4.2.1.80). Catalysed by 2-keto-4-pentenoate hydratase: CC_1509.
2-Hydroxy-5-methyl-cis,cis-muconate <=> 2-Oxo-5-methyl-cis-muconate (R05389, EC 5.3.2.6). Catalysed by 4-oxalocrotonate tautomerase: CC_2975.
2-Oxoglutarate <=> L-Glutamate. L-Glutamate + NADP+ + H2O <=> 2-Oxoglutarate + Ammonia + NADPH + H+ (R00248, EC 1.4.1.13). Catalysed by glutamate synthase (NADPH) large chain: CC_3607; glutamate synthase (NADPH) small chain: CC_3606.
5'-Methylthioadenosine <=> 5-Methylthio-D-ribose. 5'-Methylthioadenosine + H2O <=> Adenine + 5-Methylthio-D-ribose (R01401, EC 3.2.2.9). Catalysed by adenosylhomocysteine nucleosidase: CC_2266.
5'-Methylthioadenosine <=> S-Methyl-5-thio-D-ribose 1-phosphate. 5'-Methylthioadenosine + Orthophosphate <=> Adenine + S-Methyl-5-thio-D-ribose 1-phosphate (R01402, EC 2.4.2.28). Catalysed by purine-nucleoside/S-methyl-5'-thioadenosine phosphorylase / adenosine deaminase: CC_0490.
Geranylgeranyl diphosphate <=> Prephytoene diphosphate. 2 Geranylgeranyl diphosphate <=> Diphosphate + Prephytoene diphosphate (R02065, EC 2.5.1.32). Catalysed by 15-cis-phytoene synthase: CC_1987.
Prephytoene diphosphate <=> 15-cis-Phytoene. Prephytoene diphosphate <=> Diphosphate + 15-cis-Phytoene (R04218, EC 2.5.1.32). Catalysed by 15-cis-phytoene synthase: CC_1987.
trans-Anhydromevalonate 5-phosphate <=> Isopentenyl phosphate. trans-Anhydromevalonate 5-phosphate <=> Isopentenyl phosphate + CO2 (R12895, EC 4.1.1.126). Catalysed by flavin prenyltransferase: CC_3290.
5-Oxopentanoate <=> Glutarate. 5-Oxopentanoate + NAD+ + H2O <=> Glutarate + NADH + H+ (R02401, EC 1.2.1.20). Catalysed by succinate-semialdehyde dehydrogenase / glutarate-semialdehyde dehydrogenase: CC_3140.
L-Lysine <=> D-Lysine (R00460, EC 5.1.1.10). Catalysed by amino-acid racemase: CC_3278.
L-2-Aminoadipate 6-semialdehyde <=> L-2-Aminoadipate (R13037). Catalysed by L-aminoadipate-semialdehyde dehydrogenase: CC_1216.
Hydrogenobyrinate a,c diamide <=> Cob(II)yrinate a,c diamide. Hydrogenobyrinate a,c diamide + Cobalt ion + ATP + H2O <=> Cob(II)yrinate a,c diamide + Orthophosphate + ADP + H+ (R05227, EC 6.6.1.2). Catalysed by cobaltochelatase CobS: CC_3021; cobaltochelatase CobT: CC_0672.
2-Phosphoglycolate <=> Glycolate. 2-Phosphoglycolate + H2O <=> Glycolate + Orthophosphate (R01334, EC 3.1.3.18). Catalysed by phosphoglycolate phosphatase: CC_1643, CC_2305.
D-Glycerate <=> 3-Phospho-D-glycerate. ATP + D-Glycerate <=> ADP + 3-Phospho-D-glycerate (R01514, EC 2.7.1.31). Catalysed by D-glycerate 3-kinase: CC_2910.
Demethylmenaquinol <=> Menaquinol. Demethylmenaquinol + S-Adenosyl-L-methionine <=> Menaquinol + S-Adenosyl-L-homocysteine (R09736, EC 2.1.1.163). Catalysed by demethylmenaquinone methyltransferase / 2-methoxy-6-polyprenyl-1,4-benzoquinol methylase: CC_3708.
Cob(II)yrinate a,c diamide <=> Adenosyl cobyrinate a,c diamide. 2 ATP + 2 Cob(II)yrinate a,c diamide + [Reduced NADPH---hemoprotein reductase] <=> 2 Triphosphate + 2 Adenosyl cobyrinate a,c diamide + [Oxidized NADPH---hemoprotein reductase] (R12184, EC 2.5.1.17). Catalysed by cob(I)alamin adenosyltransferase: CC_0729.
Adenosyl cobyrinate a,c diamide <=> Adenosyl cobyrinate hexaamide. Adenosyl cobyrinate a,c diamide + 4 L-Glutamine + 4 ATP + 4 H2O <=> Adenosyl cobyrinate hexaamide + 4 L-Glutamate + 4 Orthophosphate + 4 ADP (R05225, EC 6.3.5.10). Catalysed by adenosylcobyric acid synthase: CC_1751, CC_2694.
Dimethylbenzimidazole <=> N1-(5-Phospho-alpha-D-ribosyl)-5,6-dimethylbenzimidazole. Nicotinate D-ribonucleotide + Dimethylbenzimidazole <=> Nicotinate + N1-(5-Phospho-alpha-D-ribosyl)-5,6-dimethylbenzimidazole + H+ (R04148, EC 2.4.2.21). Catalysed by nicotinate-nucleotide--dimethylbenzimidazole phosphoribosyltransferase: CC_1309.
trans-Cinnamate <=> cis-3-(3-Carboxyethenyl)-3,5-cyclohexadiene-1,2-diol. trans-Cinnamate + Oxygen + NADH + H+ <=> cis-3-(3-Carboxyethenyl)-3,5-cyclohexadiene-1,2-diol + NAD+ (R06783, EC 1.14.12.19). Catalysed by 3-phenylpropionate/trans-cinnamate dioxygenase ferredoxin reductase component: CC_3525.
2-(1,2-Epoxy-1,2-dihydrophenyl)acetyl-CoA <=> 2-Oxepin-2(3H)-ylideneacetyl-CoA (R09837, EC 5.3.3.18). Catalysed by 2-(1,2-epoxy-1,2-dihydrophenyl)acetyl-CoA isomerase: CC_1851.
3-Oxo-5,6-dehydrosuberyl-CoA <=> 5-Carboxy-2-pentenoyl-CoA. 3-Oxo-5,6-dehydrosuberyl-CoA + CoA <=> 5-Carboxy-2-pentenoyl-CoA + Acetyl-CoA (R09839, EC 2.3.1.223). Catalysed by 2-(1,2-epoxy-1,2-dihydrophenyl)acetyl-CoA isomerase: CC_1851.
5-Carboxy-2-pentenoyl-CoA <=> (3S)-3-Hydroxyadipyl-CoA. 5-Carboxy-2-pentenoyl-CoA + H2O <=> (3S)-3-Hydroxyadipyl-CoA (R06942, EC 4.2.1.17). Catalysed by 3-hydroxyacyl-CoA dehydrogenase / enoyl-CoA hydratase / 3-hydroxybutyryl-CoA epimerase: CC_0076.
(3S)-3-Hydroxyadipyl-CoA <=> 3-Oxoadipyl-CoA. (3S)-3-Hydroxyadipyl-CoA + NAD+ <=> 3-Oxoadipyl-CoA + NADH + H+ (R06941, EC 1.1.1.157, 1.1.1.35). Catalysed by 3-hydroxybutyryl-CoA dehydrogenase: CC_0715; 3-hydroxyacyl-CoA dehydrogenase / enoyl-CoA hydratase / 3-hydroxybutyryl-CoA epimerase: CC_0076.
3,4-Dihydroxy-L-phenylalanine <=> 4,5-seco-Dopa. 3,4-Dihydroxy-L-phenylalanine + Oxygen <=> 4,5-seco-Dopa (R08836, EC 1.13.11.-). Catalysed by 4,5-DOPA dioxygenase extradiol: CC_2958.
Coproporphyrin III <=> Fe-coproporphyrin III. Fe-coproporphyrin III + 2 H+ <=> Coproporphyrin III + Fe2+ (R11329, EC 4.99.1.9). Catalysed by protoporphyrin/coproporphyrin ferrochelatase: CC_3762.
L-Tryptophan <=> L-Formylkynurenine. L-Tryptophan + Oxygen <=> L-Formylkynurenine (R00678, EC 1.13.11.11). Catalysed by tryptophan 2,3-dioxygenase: CC_2886.
Oxaloacetate <=> L-Aspartate. L-Aspartate + 2-Oxoglutarate <=> Oxaloacetate + L-Glutamate (R00355, EC 2.6.1.1). Catalysed by aspartate aminotransferase: CC_1534.
Glycine <=> 5-Aminolevulinate. Succinyl-CoA + Glycine <=> 5-Aminolevulinate + CoA + CO2 (R00830, EC 2.3.1.37). Catalysed by 5-aminolevulinate synthase: CC_1355.
N-Acetyl-L-citrulline <=> L-Citrulline. N-Acetyl-L-citrulline + H2O <=> Acetate + L-Citrulline (R09107, EC 3.5.1.16). Catalysed by acetylornithine deacetylase: CC_3631.
Anthraniloyl-CoA <=> 2-Methylquinolin-4-ol. Anthraniloyl-CoA + 2 Malonyl-CoA <=> 2-Methylquinolin-4-ol + 3 CO2 + 3 CoA (R12049, EC 2.3.1.-). Catalysed by acyl carrier protein: CC_1677.
Indoleglycerol phosphate <=> Indole. Indoleglycerol phosphate <=> Indole + D-Glyceraldehyde 3-phosphate (R02340, EC 4.2.1.20). Catalysed by tryptophan synthase alpha chain: CC_3543; tryptophan synthase beta chain: CC_3544.
Acetate <=> Acetyl-CoA. ATP + Acetate + CoA <=> AMP + Diphosphate + Acetyl-CoA (R00235, EC 6.2.1.1). Catalysed by acetyl-CoA synthetase: CC_3581.
L-Gulonate <=> L-Gulono-1,4-lactone. L-Gulono-1,4-lactone + H2O <=> L-Gulonate (R02933, EC 3.1.1.17). Catalysed by gluconolactonase: CC_1224, CC_2128.
5,10-Methylenetetrahydrofolate <=> 5-Methyltetrahydrofolate. 5-Methyltetrahydrofolate + NAD+ <=> 5,10-Methylenetetrahydrofolate + NADH + H+ (R07168, EC 1.5.1.54). Catalysed by methylenetetrahydrofolate reductase (NADH): CC_2140.
UDP-N-acetyl-alpha-D-glucosamine <=> UDP-2-acetamido-2,6-dideoxy-beta-L-arabino-hexos-4-ulose. UDP-N-acetyl-alpha-D-glucosamine <=> UDP-2-acetamido-2,6-dideoxy-beta-L-arabino-hexos-4-ulose + H2O (R09697, EC 4.2.1.115). Catalysed by UDP-N-acetylglucosamine 4,6-dehydratase: CC_0233.
2-trans,6-trans-Farnesal <=> Farnesoic acid. 2-trans,6-trans-Farnesal + NAD+ + H2O <=> Farnesoic acid + NADH + H+ (R08146, EC 1.2.1.3). Catalysed by aldehyde dehydrogenase (NAD+): CC_0419, CC_1216.
5-Hydroxyisourate <=> 5-Hydroxy-2-oxo-4-ureido-2,5-dihydro-1H-imidazole-5-carboxylate. 5-Hydroxyisourate + H2O <=> 5-Hydroxy-2-oxo-4-ureido-2,5-dihydro-1H-imidazole-5-carboxylate (R06601, EC 3.5.2.17). Catalysed by 5-hydroxyisourate hydrolase: CC_2620.
5-Hydroxy-2-oxo-4-ureido-2,5-dihydro-1H-imidazole-5-carboxylate <=> (S)-Allantoin. 5-Hydroxy-2-oxo-4-ureido-2,5-dihydro-1H-imidazole-5-carboxylate <=> (S)-Allantoin + CO2 (R06604, EC 4.1.1.97). Catalysed by 2-oxo-4-hydroxy-4-carboxy-5-ureidoimidazoline decarboxylase: CC_2606.
(S)-Allantoin <=> Allantoate. (S)-Allantoin + H2O <=> Allantoate (R02425, EC 3.5.2.5). Catalysed by allantoinase: CC_2605.
L-Threonine <=> 2-Oxobutanoate. L-Threonine <=> 2-Oxobutanoate + Ammonia (R00996, EC 4.3.1.19). Catalysed by threonine dehydratase: CC_3105, CC_3635.
(Gal)1 (GlcNAc)2 (S)1 <=> (Gal)1 (GlcNAc)1 (S)1. G13074 + H2O <=> G01391 + N-Acetyl-D-glucosamine (R07809, EC 3.2.1.52). Catalysed by hexosaminidase: CC_0447.
(Gal)1 (GlcNAc)2 (S)2 <=> (Gal)1 (GlcNAc)1 (S)1. G13073 + H2O <=> G01391 + N-Acetyl-D-glucosamine 6-sulfate (R07810, EC 3.2.1.52). Catalysed by hexosaminidase: CC_0447.
S-Adenosyl-L-homocysteine <=> S-Ribosyl-L-homocysteine. S-Adenosyl-L-homocysteine + H2O <=> S-Ribosyl-L-homocysteine + Adenine (R00194, EC 3.2.2.9). Catalysed by adenosylhomocysteine nucleosidase: CC_2266.
L-Tryptophan <=> 7-Chloro-L-tryptophan. L-Tryptophan + FADH2 + Cl- + Oxygen + H+ <=> 7-Chloro-L-tryptophan + FAD + 2 H2O (R09570, EC 1.14.19.9). Catalysed by tryptophan 7-halogenase: CC_0787, CC_0971, CC_0972, CC_1002, CC_1529, CC_1755, CC_2288, CC_2805, CC_2807, CC_2808.
7,8-Dihydroneopterin 3'-triphosphate <=> 6-Pyruvoyltetrahydropterin. 7,8-Dihydroneopterin 3'-triphosphate <=> 6-Pyruvoyltetrahydropterin + Triphosphate (R04286, EC 4.2.3.12). Catalysed by 6-pyruvoyltetrahydropterin/6-carboxytetrahydropterin synthase: CC_3158.
Ammonia <=> L-Glutamine. ATP + L-Glutamate + Ammonia <=> ADP + Orthophosphate + L-Glutamine (R00253, EC 6.3.1.2). Catalysed by glutamine synthetase: CC_1969, CC_3130, CC_3138.
(2R)-3-Sulfolactate <=> 3-Sulfopyruvate. (2R)-3-Sulfolactate + NAD+ <=> 3-Sulfopyruvate + NADH + H+ (R07136, EC 1.1.1.37). Catalysed by malate dehydrogenase: CC_3655.
3-Oxopropanoate <=> Acetyl-CoA. 3-Oxopropanoate + CoA + NAD+ <=> Acetyl-CoA + CO2 + NADH + H+ (R00705, EC 1.2.1.18, 1.2.1.27). Catalysed by malonate-semialdehyde dehydrogenase (acetylating) / methylmalonate-semialdehyde dehydrogenase: CC_1302, CC_2274.
3-Oxopropanoate <=> Acetyl-CoA. 3-Oxopropanoate + CoA + NADP+ <=> Acetyl-CoA + CO2 + NADPH + H+ (R00706, EC 1.2.1.18). Catalysed by malonate-semialdehyde dehydrogenase (acetylating) / methylmalonate-semialdehyde dehydrogenase: CC_1302, CC_2274.
Palmitoyl-CoA <=> 3-Dehydrosphinganine. Palmitoyl-CoA + L-Serine <=> 3-Dehydrosphinganine + CoA + CO2 (R01281, EC 2.3.1.50). Catalysed by serine palmitoyltransferase: CC_1162.
Acetoacetate <=> (R)-3-Hydroxybutanoate. (R)-3-Hydroxybutanoate + NAD+ <=> Acetoacetate + NADH + H+ (R01361, EC 1.1.1.30). Catalysed by 3-hydroxybutyrate dehydrogenase: CC_3384.
L-Serine <=> Pyruvate. L-Serine <=> Pyruvate + Ammonia (R00220, EC 4.3.1.17, 4.3.1.19). Catalysed by L-serine dehydratase: CC_3108; threonine dehydratase: CC_3105, CC_3635.
3-Aminopropanal <=> beta-Alanine. 3-Aminopropanal + NAD+ + H2O <=> beta-Alanine + NADH + H+ (R00904, EC 1.2.1.3). Catalysed by aldehyde dehydrogenase (NAD+): CC_0419, CC_1216.
8-Amino-7-(carboxyamino)nonanoate <=> Dethiobiotin. 8-Amino-7-(carboxyamino)nonanoate + ATP <=> Dethiobiotin + ADP + Orthophosphate (R12934, EC 6.3.3.3). Catalysed by dethiobiotin synthetase: CC_1575.
UDP-2-acetamido-2-deoxy-alpha-D-ribo-hex-3-uluronate <=> UDP-2-acetamido-3-amino-2,3-dideoxy-alpha-D-glucuronate. UDP-2-acetamido-2-deoxy-alpha-D-ribo-hex-3-uluronate + L-Glutamate <=> UDP-2-acetamido-3-amino-2,3-dideoxy-alpha-D-glucuronate + 2-Oxoglutarate (R10141, EC 2.6.1.98). Catalysed by UDP-2-acetamido-2-deoxy-ribo-hexuluronate aminotransferase: CC_3611.
1D-myo-Inositol 3-phosphate <=> myo-Inositol. 1D-myo-Inositol 3-phosphate + H2O <=> myo-Inositol + Orthophosphate (R01187, EC 3.1.3.25). Catalysed by myo-inositol-1(or 4)-monophosphatase: CC_0308, CC_3269.
2-Oxo-2,3-dihydrofuran-5-acetate <=> 3-Oxoadipate. 2-Oxo-2,3-dihydrofuran-5-acetate + H2O <=> 3-Oxoadipate (R02991, EC 3.1.1.24). Catalysed by 3-oxoadipate enol-lactonase / 4-carboxymuconolactone decarboxylase: CC_2411.
1-Acyl-sn-glycerol 3-phosphate <=> Phosphatidate. Phosphatidate + CoA <=> 1-Acyl-sn-glycerol 3-phosphate + Acyl-CoA (R02241, EC 2.3.1.51). Catalysed by 1-acyl-sn-glycerol-3-phosphate acyltransferase: CC_1856, CC_2219.
2,5-Dioxopentanoate <=> 2-Oxoglutarate. 2,5-Dioxopentanoate + NADP+ + H2O <=> 2-Oxoglutarate + NADPH + H+ (R00264, EC 1.2.1.26, 1.2.1.3). Catalysed by aldehyde dehydrogenase (NAD+): CC_0419, CC_1216; 2,5-dioxopentanoate dehydrogenase: CC_2791.
(S)-1-Pyrroline-5-carboxylate <=> L-Proline. L-Proline + NAD+ <=> (S)-1-Pyrroline-5-carboxylate + NADH + H+ (R01248, EC 1.5.1.2). Catalysed by pyrroline-5-carboxylate reductase: CC_0494.
D-glycero-alpha-D-manno-Heptose 1,7-bisphosphate <=> D-glycero-alpha-D-manno-Heptose 1-phosphate. D-glycero-alpha-D-manno-Heptose 1,7-bisphosphate + H2O <=> D-glycero-alpha-D-manno-Heptose 1-phosphate + Orthophosphate (R09771, EC 3.1.3.83). Catalysed by D-glycero-D-manno-heptose 1,7-bisphosphate phosphatase: CC_3616.
Prephenate <=> Phenylpyruvate. Prephenate <=> Phenylpyruvate + H2O + CO2 (R01373, EC 4.2.1.51). Catalysed by prephenate dehydratase: CC_2933.
Phenylpyruvate <=> L-Phenylalanine. L-Phenylalanine + 2-Oxoglutarate <=> Phenylpyruvate + L-Glutamate (R00694, EC 2.6.1.1, 2.6.1.9). Catalysed by aspartate aminotransferase: CC_1534; histidinol-phosphate aminotransferase: CC_1071, CC_2223, CC_2534.
Prephenate <=> 3-(4-Hydroxyphenyl)pyruvate. Prephenate + NAD+ <=> 3-(4-Hydroxyphenyl)pyruvate + CO2 + NADH + H+ (R01728, EC 1.3.1.12). Catalysed by cyclohexadieny/prephenate dehydrogenase: CC_2224.
Succinate semialdehyde <=> Succinate. Succinate semialdehyde + NAD+ + H2O <=> Succinate + NADH + H+ (R00713, EC 1.2.1.16). Catalysed by succinate-semialdehyde dehydrogenase / glutarate-semialdehyde dehydrogenase: CC_3140.
Succinate semialdehyde <=> Succinate. Succinate semialdehyde + NADP+ + H2O <=> Succinate + NADPH + H+ (R00714, EC 1.2.1.16, 1.2.1.79). Catalysed by succinate-semialdehyde dehydrogenase / glutarate-semialdehyde dehydrogenase: CC_3140.
L-Arogenate <=> L-Tyrosine. L-Arogenate + NAD+ <=> L-Tyrosine + CO2 + NADH + H+ (R00732, EC 1.3.1.43). Catalysed by cyclohexadieny/prephenate dehydrogenase: CC_2224.
Phosphatidate <=> CDP-diacylglycerol. CTP + Phosphatidate <=> Diphosphate + CDP-diacylglycerol (R01799, EC 2.7.7.41). Catalysed by phosphatidate cytidylyltransferase: CC_1918.
L-Ornithine <=> D-Ornithine (R00672, EC 5.1.1.10). Catalysed by amino-acid racemase: CC_3278.
L-Arogenate <=> L-Phenylalanine. L-Arogenate <=> L-Phenylalanine + H2O + CO2 (R00691, EC 4.2.1.51). Catalysed by prephenate dehydratase: CC_2933.
UDP-glucuronate <=> UDP-D-xylose. UDP-glucuronate <=> UDP-D-xylose + CO2 (R01384, EC 4.1.1.35). Catalysed by UDP-glucuronate decarboxylase: CC_1146.
L-Ornithine <=> Putrescine. L-Ornithine <=> Putrescine + CO2 (R00670, EC 4.1.1.17). Catalysed by ornithine decarboxylase: CC_0360.
D-Glucose 1-phosphate <=> D-Glucose 6-phosphate (R08639, EC 5.4.2.2). Catalysed by phosphoglucomutase: CC_0085; phosphomannomutase / phosphoglucomutase: CC_2264.
Ubiquinone + NADH + H+ => Ubiquinol + NAD+. Ubiquinone + NADH + H+ + 4 H+ <=> Ubiquinol + NAD+ + 4 H+ (R11945, EC 7.1.1.2). Catalysed by NADH-quinone oxidoreductase subunit A: CC_1956; NADH-quinone oxidoreductase subunit B: CC_1955; NADH-quinone oxidoreductase subunit C: CC_1954; NADH-quinone oxidoreductase subunit D: CC_1952; NADH-quinone oxidoreductase subunit E: CC_1950; NADH-quinone oxidoreductase subunit F: CC_1947; NADH-quinone oxidoreductase subunit G: CC_1946; NADH-quinone oxidoreductase subunit H: CC_1945; NADH-quinone oxidoreductase subunit I: CC_1942; NADH-quinone oxidoreductase subunit J: CC_1941; NADH-quinone oxidoreductase subunit K: CC_1940; NADH-quinone oxidoreductase subunit L: CC_1939; NADH-quinone oxidoreductase subunit M: CC_1938; NADH-quinone oxidoreductase subunit N: CC_1937.
D-Ribose 5-phosphate <=> 5-Phospho-alpha-D-ribose 1-diphosphate. ATP + D-Ribose 5-phosphate <=> AMP + 5-Phospho-alpha-D-ribose 1-diphosphate (R01049, EC 2.7.6.1). Catalysed by ribose-phosphate pyrophosphokinase: CC_0487.
2-Oxoadipate <=> Glutaryl-CoA. 2-Oxoadipate + CoA + NAD+ <=> Glutaryl-CoA + CO2 + NADH + H+ (R01933, EC 1.2.1.-). Catalysed by dihydrolipoyl dehydrogenase: CC_0342, CC_1731; 2-oxoglutarate dehydrogenase E2 component (dihydrolipoamide succinyltransferase): CC_0340.
Malonyl-[acyl-carrier protein] + Hexadecanoyl-[acp] <=> 3-Oxostearoyl-[acp]. Hexadecanoyl-[acp] + Malonyl-[acyl-carrier protein] <=> 3-Oxostearoyl-[acp] + Acyl-carrier protein + CO2 (R07762, EC 2.3.1.179, 2.3.1.41). Catalysed by 3-oxoacyl-[acyl-carrier-protein] synthase I: CC_3719; 3-oxoacyl-[acyl-carrier-protein] synthase II: CC_1678.
3-Oxostearoyl-[acp] <=> (3R)-3-Hydroxyoctadecanoyl-[acyl-carrier protein]. 3-Oxostearoyl-[acp] + NADPH + H+ <=> (3R)-3-Hydroxyoctadecanoyl-[acyl-carrier protein] + NADP+ (R07763, EC 1.1.1.100). Catalysed by 3-oxoacyl-[acyl-carrier protein] reductase: CC_1675, CC_1803, CC_2836.
(3R)-3-Hydroxyoctadecanoyl-[acyl-carrier protein] <=> (2E)-Octadecenoyl-[acp]. (3R)-3-Hydroxyoctadecanoyl-[acyl-carrier protein] <=> (2E)-Octadecenoyl-[acp] + H2O (R07764, EC 2.3.1.-, 4.2.1.-). Catalysed by 3-hydroxyacyl-[acyl-carrier-protein] dehydratase: CC_1912.
(2E)-Octadecenoyl-[acp] <=> Octadecanoyl-[acyl-carrier protein]. (2E)-Octadecenoyl-[acp] + NADH + H+ <=> Octadecanoyl-[acyl-carrier protein] + NAD+ (R07765, EC 1.3.1.9). Catalysed by enoyl-[acyl-carrier protein] reductase I: CC_3717; enoyl-[acyl-carrier protein] reductase II: CC_1570.
Retinol <=> Retinal. Retinol + NAD+ <=> Retinal + NADH + H+ (R02124, EC 1.1.1.1). Catalysed by S-(hydroxymethyl)glutathione dehydrogenase / alcohol dehydrogenase: CC_2516, CC_3029.
CoA <=> Acyl-carrier protein. CoA + Apo-[acyl-carrier protein] <=> Adenosine 3',5'-bisphosphate + Acyl-carrier protein (R01625, EC 2.7.8.7). Catalysed by holo-[acyl-carrier protein] synthase: CC_1558.
Pantetheine 4'-phosphate <=> Dephospho-CoA. Dephospho-CoA + H2O <=> Pantetheine 4'-phosphate + AMP (R03036, EC 3.6.1.9). Catalysed by nucleoside triphosphate diphosphatase: CC_1747.
Acetoacetyl-CoA <=> Acetoacetate. Succinyl-CoA + Acetoacetate <=> Succinate + Acetoacetyl-CoA (R00410, EC 2.8.3.5). Catalysed by 3-oxoacid CoA-transferase subunit A: CC_0206, CC_2405; 3-oxoacid CoA-transferase subunit B: CC_0207, CC_2406.
Acetoacetyl-CoA <=> (S)-3-Hydroxybutanoyl-CoA. (S)-3-Hydroxybutanoyl-CoA + NADP+ <=> Acetoacetyl-CoA + NADPH + H+ (R01976, EC 1.1.1.157). Catalysed by 3-hydroxybutyryl-CoA dehydrogenase: CC_0715.
(S)-3-Hydroxybutanoyl-CoA <=> (R)-3-Hydroxybutanoyl-CoA (R03276, EC 5.1.2.3). Catalysed by 3-hydroxyacyl-CoA dehydrogenase / enoyl-CoA hydratase / 3-hydroxybutyryl-CoA epimerase: CC_0076.
(R)-3-Hydroxybutanoyl-CoA <=> Poly-beta-hydroxybutyrate. n (R)-3-Hydroxybutanoyl-CoA <=> Poly-beta-hydroxybutyrate + n CoA (R04254, EC 2.3.1.304). Catalysed by poly[(R)-3-hydroxyalkanoate] polymerase subunit PhaC: CC_1380.
Poly-beta-hydroxybutyrate <=> (R)-3-((R)-3-Hydroxybutanoyloxy)butanoate. Poly-beta-hydroxybutyrate + H2O <=> Poly[(R)-3-hydroxybutanoate]x + (R)-3-((R)-3-Hydroxybutanoyloxy)butanoate (R05118, EC 3.1.1.75). Catalysed by poly(3-hydroxybutyrate) depolymerase: CC_0250.
3-Oxopropanoate <=> beta-Alanine. L-Alanine + 3-Oxopropanoate <=> Pyruvate + beta-Alanine (R00907, EC 2.6.1.18). Catalysed by beta-alanine--pyruvate transaminase: CC_3143.
2,5-Dichloro-4-oxohex-2-enedioate <=> 2,5-Dichloro-carboxymethylenebut-2-en-4-olide. 2,5-Dichloro-carboxymethylenebut-2-en-4-olide + H2O <=> 2,5-Dichloro-4-oxohex-2-enedioate (R06835, EC 3.1.1.45). Catalysed by carboxymethylenebutenolidase: CC_0477, CC_0478, CC_2358, CC_3758.
L-Glutamate <=> L-Glutamine. L-Glutamine + H2O <=> L-Glutamate + Ammonia (R00256, EC 3.5.1.2, 6.3.5.5). Catalysed by glutaminase: CC_0276; carbamoyl-phosphate synthase large subunit: CC_2900; carbamoyl-phosphate synthase small subunit: CC_2834; phosphoribosylformylglycinamidine synthase subunit PurQ / glutaminase: CC_2497.
L-Glutamate <=> D-Glutamate (R00260, EC 5.1.1.3). Catalysed by glutamate racemase: CC_3703.
2-Oxoglutarate <=> L-Glutamate. 2 L-Glutamate + NADP+ <=> L-Glutamine + 2-Oxoglutarate + NADPH + H+ (R00114, EC 1.4.1.13). Catalysed by glutamate synthase (NADPH) large chain: CC_3607; glutamate synthase (NADPH) small chain: CC_3606.
L-Glutamate <=> (S)-1-Pyrroline-5-carboxylate. (S)-1-Pyrroline-5-carboxylate + NAD+ + 2 H2O <=> L-Glutamate + NADH + H+ (R00707, EC 1.2.1.88). Catalysed by RHH-type transcriptional regulator, proline utilization regulon repressor / proline dehydrogenase / delta 1-pyrroline-5-carboxylate dehydrogenase: CC_0804.
2-Oxoglutarate <=> L-Glutamate. L-Glutamate + NAD+ + H2O <=> 2-Oxoglutarate + Ammonia + NADH + H+ (R00243, EC 1.4.1.2). Catalysed by glutamate dehydrogenase: CC_0088.
(4R)-4-Hydroxy-2-oxoglutarate <=> L-erythro-4-Hydroxyglutamate. L-erythro-4-Hydroxyglutamate + 2-Oxoglutarate <=> (4R)-4-Hydroxy-2-oxoglutarate + L-Glutamate (R05052, EC 2.6.1.1). Catalysed by aspartate aminotransferase: CC_1534.
L-erythro-4-Hydroxyglutamate <=> L-1-Pyrroline-3-hydroxy-5-carboxylate. L-1-Pyrroline-3-hydroxy-5-carboxylate + NAD+ + 2 H2O <=> L-erythro-4-Hydroxyglutamate + NADH + H+ (R04444, EC 1.2.1.88). Catalysed by RHH-type transcriptional regulator, proline utilization regulon repressor / proline dehydrogenase / delta 1-pyrroline-5-carboxylate dehydrogenase: CC_0804.
L-erythro-4-Hydroxyglutamate <=> L-1-Pyrroline-3-hydroxy-5-carboxylate. L-1-Pyrroline-3-hydroxy-5-carboxylate + NADP+ + 2 H2O <=> L-erythro-4-Hydroxyglutamate + NADPH + H+ (R04445, EC 1.2.1.88). Catalysed by RHH-type transcriptional regulator, proline utilization regulon repressor / proline dehydrogenase / delta 1-pyrroline-5-carboxylate dehydrogenase: CC_0804.
L-erythro-4-Hydroxyglutamate <=> L-4-Hydroxyglutamate semialdehyde. L-erythro-4-Hydroxyglutamate + NADH + H+ <=> L-4-Hydroxyglutamate semialdehyde + NAD+ + H2O (R05051, EC 1.2.1.88). Catalysed by RHH-type transcriptional regulator, proline utilization regulon repressor / proline dehydrogenase / delta 1-pyrroline-5-carboxylate dehydrogenase: CC_0804.
(4R)-4-Hydroxy-2-oxoglutarate <=> L-erythro-4-Hydroxyglutamate. D-Aspartate + (4R)-4-Hydroxy-2-oxoglutarate <=> Oxaloacetate + L-erythro-4-Hydroxyglutamate (R05053, EC 2.6.1.21). Catalysed by D-alanine transaminase: CC_1744.
Pyridoxine <=> Pyridoxine phosphate. ATP + Pyridoxine <=> ADP + Pyridoxine phosphate (R01909, EC 2.7.1.35). Catalysed by pyridoxine kinase: CC_0256.
Glycine <=> L-Threonine. L-Threonine <=> Glycine + Acetaldehyde (R00751, EC 4.1.2.48). Catalysed by threonine aldolase: CC_3093.
L-Aspartate <=> D-Aspartate (R00491, EC 5.1.1.13). Catalysed by aspartate racemase: CC_2033.
Pyruvate <=> (S)-Lactate. (S)-Lactate + 2 Ferricytochrome c <=> Pyruvate + 2 Ferrocytochrome c + 2 H+ (R00196, EC 1.1.2.3). Catalysed by L-lactate dehydrogenase (cytochrome): CC_1151.
(S)-Lactate <=> Acetate. (S)-Lactate + Oxygen <=> Acetate + CO2 + H2O (R00319, EC 1.13.12.4). Catalysed by lactate 2-monooxygenase: CC_1396.
Acetate <=> Acetyl adenylate. ATP + Acetate <=> Diphosphate + Acetyl adenylate (R00316, EC 6.2.1.1). Catalysed by acetyl-CoA synthetase: CC_3581.
Acetyl adenylate <=> Acetyl-CoA. Acetyl adenylate + CoA <=> AMP + Acetyl-CoA (R00236, EC 6.2.1.1). Catalysed by acetyl-CoA synthetase: CC_3581.
Acetaldehyde <=> Acetate. Acetaldehyde + NAD+ + H2O <=> Acetate + NADH + H+ (R00710, EC 1.2.1.3). Catalysed by aldehyde dehydrogenase (NAD+): CC_0419, CC_1216.
Acetaldehyde <=> Acetate. Acetaldehyde + NADP+ + H2O <=> Acetate + NADPH + H+ (R00711, EC 1.2.1.-). Catalysed by aldehyde dehydrogenase: CC_3580.
alpha-D-Ribose 1,2-cyclic phosphate 5-phosphate <=> D-Ribose 1,5-bisphosphate. alpha-D-Ribose 1,2-cyclic phosphate 5-phosphate + H2O <=> D-Ribose 1,5-bisphosphate (R10205, EC 3.1.4.55). Catalysed by phosphoribosyl 1,2-cyclic phosphate phosphodiesterase: CC_1821.
Pyruvate <=> Acetyl-CoA. Pyruvate + CoA + NAD+ <=> Acetyl-CoA + CO2 + NADH + H+ (R00209, EC 1.2.1.104). Catalysed by pyruvate dehydrogenase E1 component subunit alpha: CC_1726; pyruvate dehydrogenase E1 component subunit beta: CC_1727; pyruvate dehydrogenase E1 component: CC_1205; dihydrolipoyl dehydrogenase: CC_0342, CC_1731; pyruvate dehydrogenase E2 component (dihydrolipoyllysine-residue acetyltransferase): CC_1729.
Pyruvate <=> L-Cysteine. L-Cysteine + H2O <=> Hydrogen sulfide + Pyruvate + Ammonia (R00782, EC 4.4.1.13). Catalysed by cysteine-S-conjugate beta-lyase: CC_1424.
L-Cystine <=> Thiocysteine. L-Cystine + H2O <=> Pyruvate + Ammonia + Thiocysteine (R02408, EC 4.4.1.13). Catalysed by cysteine-S-conjugate beta-lyase: CC_1424.
L-Cysteate <=> 3-Sulfopyruvate. L-Cysteate + 2-Oxoglutarate <=> 3-Sulfopyruvate + L-Glutamate (R02433, EC 2.6.1.1). Catalysed by aspartate aminotransferase: CC_1534.
L-Cysteate <=> Pyruvate. L-Cysteate + H2O <=> Pyruvate + HSO3- + Ammonia (R07634, EC 4.4.1.25). Catalysed by L-cysteate sulfo-lyase: CC_2032.
Pyruvate <=> D-Alanine. D-Alanine + 2-Oxoglutarate <=> Pyruvate + D-Glutamate (R01148, EC 2.6.1.21). Catalysed by D-alanine transaminase: CC_1744.
D-Alanine <=> D-Alanyl-D-alanine. ATP + 2 D-Alanine <=> ADP + Orthophosphate + D-Alanyl-D-alanine (R01150, EC 6.3.2.4). Catalysed by D-alanine-D-alanine ligase: CC_2543.
Pyruvate <=> D-Alanine. D-Amino acid + Pyruvate <=> 2-Oxo acid + D-Alanine (R01344, EC 2.6.1.21). Catalysed by D-alanine transaminase: CC_1744.
Pyruvate <=> Mercaptopyruvate. Mercaptopyruvate + Thioredoxin <=> Hydrogen sulfide + Pyruvate + Thioredoxin disulfide (R03105, EC 2.8.1.2). Catalysed by thiosulfate/3-mercaptopyruvate sulfurtransferase: CC_1425.
L-Cysteine <=> D-Cysteine (R00903, EC 5.1.1.10). Catalysed by amino-acid racemase: CC_3278.
3-Sulfinylpyruvate <=> 3-Sulfino-L-alanine. 3-Sulfino-L-alanine + 2-Oxoglutarate <=> 3-Sulfinylpyruvate + L-Glutamate (R02619, EC 2.6.1.1). Catalysed by aspartate aminotransferase: CC_1534.
L-Cysteine + [Enzyme]-cysteine <=> [Enzyme]-S-sulfanylcysteine. [Enzyme]-cysteine + L-Cysteine <=> [Enzyme]-S-sulfanylcysteine + L-Alanine (R07460, EC 2.8.1.7). Catalysed by cysteine desulfurase: CC_1865.
Mercaptopyruvate <=> L-Cysteine. L-Cysteine + 2-Oxoglutarate <=> Mercaptopyruvate + Glutamate (R00896, EC 2.6.1.1). Catalysed by aspartate aminotransferase: CC_1534.
Phosphoenolpyruvate <=> Pyruvate. Nucleoside triphosphate + Pyruvate <=> NDP + Phosphoenolpyruvate (R02320, EC 2.7.1.40). Catalysed by pyruvate kinase: CC_2051.
Oxaloacetate <=> L-Aspartate. L-Aspartate + H2O + Oxygen <=> Oxaloacetate + Ammonia + Hydrogen peroxide (R00357, EC 1.4.3.16). Catalysed by L-aspartate oxidase: CC_2913.
Glycine + Glyoxylate <=> D-erythro-3-Hydroxyaspartate. D-erythro-3-Hydroxyaspartate <=> Glycine + Glyoxylate (R09718, EC 4.1.3.41). Catalysed by 3-hydroxy-D-aspartate aldolase: CC_3106.
Glyoxylate <=> Glycolate. Glycolate + NAD+ <=> Glyoxylate + NADH + H+ (R00717, EC 1.1.1.26). Catalysed by glyoxylate reductase: CC_3722.
2-Oxoglutarate <=> Succinyl-CoA. 2-Oxoglutarate + CoA + NAD+ <=> Succinyl-CoA + CO2 + NADH + H+ (R08549, EC 1.2.1.105). Catalysed by 2-oxoglutarate dehydrogenase E1 component: CC_0339; dihydrolipoyl dehydrogenase: CC_0342, CC_1731; 2-oxoglutarate dehydrogenase E2 component (dihydrolipoamide succinyltransferase): CC_0340.
D-Glutamate <=> D-Glutamine. D-Glutamine + H2O <=> D-Glutamate + Ammonia (R01579, EC 3.5.1.2). Catalysed by glutaminase: CC_0276; phosphoribosylformylglycinamidine synthase subunit PurQ / glutaminase: CC_2497.
L-Glutamine <=> D-Glutamine (R00579, EC 5.1.1.10). Catalysed by amino-acid racemase: CC_3278.
2-Methylpropanoyl-CoA <=> 2-Methylprop-2-enoyl-CoA. 2-Methylpropanoyl-CoA + Acceptor <=> 2-Methylprop-2-enoyl-CoA + Reduced acceptor (R02661, EC 1.3.8.7). Catalysed by acyl-CoA dehydrogenase: CC_0690, CC_1110, CC_2328, CC_3454.
2-Methylprop-2-enoyl-CoA <=> (S)-3-Hydroxyisobutyryl-CoA. 2-Methylprop-2-enoyl-CoA + H2O <=> (S)-3-Hydroxyisobutyryl-CoA (R04224, EC 4.2.1.17). Catalysed by 3-hydroxyacyl-CoA dehydrogenase / enoyl-CoA hydratase / 3-hydroxybutyryl-CoA epimerase: CC_0076.
(S)-3-Hydroxyisobutyrate <=> (S)-Methylmalonate semialdehyde. (S)-3-Hydroxyisobutyrate + NAD+ <=> (S)-Methylmalonate semialdehyde + NADH + H+ (R05066, EC 1.1.1.31). Catalysed by 3-hydroxyisobutyrate dehydrogenase: CC_1354, CC_1574.
(S)-Methylmalonate semialdehyde <=> Propanoyl-CoA. (S)-Methylmalonate semialdehyde + CoA + NAD+ <=> Propanoyl-CoA + CO2 + NADH + H+ (R00935, EC 1.2.1.27). Catalysed by malonate-semialdehyde dehydrogenase (acetylating) / methylmalonate-semialdehyde dehydrogenase: CC_1302, CC_2274.
(S)-Methylmalonate semialdehyde <=> Methylmalonate. (S)-Methylmalonate semialdehyde + NAD+ + H2O <=> Methylmalonate + NADH + H+ (R03869, EC 1.2.1.3). Catalysed by aldehyde dehydrogenase (NAD+): CC_0419, CC_1216.
(S)-Methylmalonate semialdehyde <=> L-3-Aminoisobutanoate. L-Alanine + (S)-Methylmalonate semialdehyde <=> Pyruvate + L-3-Aminoisobutanoate (R04187, EC 2.6.1.18). Catalysed by beta-alanine--pyruvate transaminase: CC_3143.
Phenylpyruvate <=> 2-Hydroxyphenylacetate. Phenylpyruvate + Oxygen <=> 2-Hydroxyphenylacetate + CO2 (R01372, EC 1.13.11.27). Catalysed by 4-hydroxyphenylpyruvate dioxygenase: CC_2533.
D-Phenylalanine <=> Phenylpyruvate. D-Phenylalanine + 2-Oxoglutarate <=> Phenylpyruvate + D-Glutamate (R01582, EC 2.6.1.21). Catalysed by D-alanine transaminase: CC_1744.
2-Phenylacetamide <=> Phenylacetic acid. 2-Phenylacetamide + H2O <=> Phenylacetic acid + Ammonia (R02540, EC 3.5.1.4). Catalysed by amidase: CC_1323, CC_2473.
3-Fumarylpyruvate <=> Fumarate + Pyruvate. 3-Fumarylpyruvate + H2O <=> Fumarate + Pyruvate (R01085, EC 3.7.1.20). Catalysed by fumarylpyruvate hydrolase: CC_3567.
L-Phenylalanine <=> 2-Phenylacetamide. L-Phenylalanine + Oxygen <=> 2-Phenylacetamide + CO2 (R00698, EC 1.11.1.21). Catalysed by catalase-peroxidase: CC_3043.
L-Phenylalanine <=> L-Tyrosine. Tetrahydrobiopterin + L-Phenylalanine + Oxygen <=> Dihydrobiopterin + L-Tyrosine + H2O (R01795, EC 1.14.16.1). Catalysed by phenylalanine-4-hydroxylase: CC_1612.
Mandelonitrile <=> Prunasin. Prunasin + H2O <=> Mandelonitrile + D-Glucose (R02558, EC 3.2.1.21). Catalysed by beta-glucosidase: CC_0797, CC_0968, CC_1105, CC_1756, CC_2052, CC_3054; beta-glucosidase: CC_2136.
Prunasin <=> Amygdalin. Prunasin + D-Glucose <=> Amygdalin + H2O (R02985, EC 3.2.1.21). Catalysed by beta-glucosidase: CC_0797, CC_0968, CC_1105, CC_1756, CC_2052, CC_3054; beta-glucosidase: CC_2136.
Isoquercitrin <=> Rutin. Rutin + H2O <=> Isoquercitrin + beta-L-Rhamnose (R13063, EC 3.2.1.40). Catalysed by alpha-L-rhamnosidase: CC_0978.
Quercetin <=> Isoquercitrin. Isoquercitrin + H2O <=> Quercetin + beta-D-Glucose (R13065, EC 3.2.1.21). Catalysed by beta-glucosidase: CC_0797, CC_0968, CC_1105, CC_1756, CC_2052, CC_3054; beta-glucosidase: CC_2136.
Feruloyl-CoA <=> 4-Hydroxy-3-methoxyphenyl-beta-hydroxypropanoyl-CoA. Feruloyl-CoA + H2O <=> 4-Hydroxy-3-methoxyphenyl-beta-hydroxypropanoyl-CoA (R05772, EC 4.1.2.61). Catalysed by feruloyl-CoA hydratase/lyase: CC_2401.
4-Hydroxy-3-methoxyphenyl-beta-hydroxypropanoyl-CoA <=> 4-Hydroxy-3-methoxy-benzaldehyde. 4-Hydroxy-3-methoxyphenyl-beta-hydroxypropanoyl-CoA <=> 4-Hydroxy-3-methoxy-benzaldehyde + Acetyl-CoA (R05773, EC 4.1.2.61). Catalysed by feruloyl-CoA hydratase/lyase: CC_2401.
Ferulate <=> Feruloyl-CoA. Ferulate + CoA + ATP <=> Feruloyl-CoA + Products of ATP breakdown (R05744, EC 6.2.1.34). Catalysed by trans-feruloyl-CoA synthase: CC_0391, CC_3338.
4-Coumaryl alcohol <=> p-Hydroxyphenyl lignin (R04007, EC 1.11.1.21). Catalysed by catalase-peroxidase: CC_3043.
Coniferyl alcohol <=> Guaiacyl lignin (R02596, EC 1.11.1.21). Catalysed by catalase-peroxidase: CC_3043.
